AGORA 1.03 Klebsiella sp. 1_1_55: Methionine and cysteine metabolism
Organism: Klebsiella sp. 1_1_55
26 reactions and 28 genes.

reaction | equation | compartment | EC | gene rule | PMID
HKMPPI: 2-Hydroxy-3-keto-5-methylthiopentenyl-1-phosphate isomerase | 2-Hydroxy-3-keto-5-methylthiopentenyl-1-phosphate => 2,3-diketo-5-methylthio-1-phosphopentane | cytosol | - | 469608.3.peg.1743 | -
DKMPPD3: Acireductone Synthase (Homo Sapiens) | 2,3-diketo-5-methylthio-1-phosphopentane + H2O => 1,2-Dihydroxy-5-(methylthio)pent-1-en-3-one + H+ + phosphate | cytosol | - | 469608.3.peg.1743 | -
DKMPPD2: Acireductone Dixoygenase 1 (Homo Sapiens) | 1,2-Dihydroxy-5-(methylthio)pent-1-en-3-one + O2 => 2-keto-4-methylthiobutyrate + Formate + H+ | cytosol | - | 469608.3.peg.1742 | -
HSST: homoserine O-succinyltransferase | L-homoserine + Succinyl-CoA => CoA + O-Succinyl-L-homoserine | cytosol | 2.3.1.46 | 469608.3.peg.4249 | -
SHSL1r: O-succinylhomoserine lyase reversible | L-cysteine + O-Succinyl-L-homoserine <=> L-cystathionine + H+ + Succinate | cytosol | - | 469608.3.peg.4878 | -
CYSTGL: Cystathionine G-Lyase | L-cystathionine + H2O => 2-Oxobutanoate + L-cysteine + Ammonium | cytosol | 4.4.1.1 | 469608.3.peg.3323 | -
SHSL4r: O-succinylhomoserine lyase (elimination), reversible | H2O + O-Succinyl-L-homoserine <=> 2-Oxobutanoate + H+ + Ammonium + Succinate | cytosol | 2.5.1.48, 4.2.99.9, 4.3.1 | 469608.3.peg.4878 | -
CYSDS: Cysteine Desulfhydrase | L-cysteine + H2O => Hydrogen sulfide + Ammonium + pyruvate | cytosol | 4.4.1.1, 4.4.1.28, 4.4.1.8 | 469608.3.peg.3323 or 469608.3.peg.3338 | -
CYSS: cysteine synthase | O-Acetyl-L-serine + Hydrogen sulfide => acetate + L-cysteine + H+ | cytosol | 2.5.1.47, 2.5.1.65 | 469608.3.peg.141 or 469608.3.peg.149 or 469608.3.peg.216 or 469608.3.peg.2459 or 469608.3.peg.3322 | -
CYSS3r: cysteine synthase (Thiosulfate) | O-Acetyl-L-serine + Reduced thioredoxin + thiosulfate(2-) <=> acetate + L-cysteine + H+ + Sulfite + Oxidized thioredoxin | cytosol | - | 469608.3.peg.141 or 469608.3.peg.149 or 469608.3.peg.216 or 469608.3.peg.2459 or 469608.3.peg.3322 | -
METB1: O-Acetyl-L-homoserine succinate-lyase (adding cysteine) | O-Acetyl-L-homoserine + L-cysteine => acetate + L-cystathionine + H+ | cytosol | 2.5.1.48 | 469608.3.peg.4878 | -
CYSTL: cystathionine b-lyase | L-cystathionine + H2O => L-homocysteine + Ammonium + pyruvate | cytosol | 4.4.1.8 | 469608.3.peg.3338 | -
AHC: Adenosylhomocysteinase | S-Adenosyl-L-homocysteine + H2O <=> Adenosine + L-homocysteine | cytosol | - | 469608.3.peg.182 | -
CYSTS: Cystathionine Beta-Synthase | L-homocysteine + L-serine => L-cystathionine + H2O | cytosol | 4.2.1.22 | 469608.3.peg.3322 | -
HCYSMT: homocysteine S-methyltransferase | S-Adenosyl-L-methionine + L-homocysteine => S-Adenosyl-L-homocysteine + H+ + L-methionine | cytosol | 2.1.1, 2.1.1.10 | 469608.3.peg.2357 | -
5MTHCYST: Methyltransferase | 5 Methyltetrahydropteroyltri L glutamate + S-Adenosyl-L-homocysteine + H+ <=> S-Adenosyl-L-methionine + Tetrahydropteroyltri L glutamate | cytosol | - | 469608.3.peg.4968 or 469608.3.peg.535 | -
AHCYSNS_r: S-adenosylhomocysteine nucleosidase reversible | S-Adenosyl-L-homocysteine + H2O <=> Adenine + S-Ribosyl-L-homocysteine | cytosol | 3.2.2.9 | 469608.3.peg.4292 | -
RHCCE: S-ribosylhomocysteine cleavage enzyme | S-Ribosyl-L-homocysteine => 4,5-dihydroxy-2,3-pentanedione + L-homocysteine | cytosol | 4.4.1.21 | 469608.3.peg.2786 | -
METS: Methionine Synthase | 5-Methyltetrahydrofolate + L-homocysteine => H+ + L-methionine + 5,6,7,8-Tetrahydrofolate | cytosol | 2.1.1.13 | 469608.3.peg.4244 | -
METAT: Methionine Adenosyltransferase | ATP + H2O + L-methionine => S-Adenosyl-L-methionine + phosphate + Diphosphate | cytosol | 2.5.1.6 | 469608.3.peg.3291 | -
MTHPTGHM: 5 methyltetrahydropteroyltriglutamate homocysteine S methyltransferase | 5 Methyltetrahydropteroyltri L glutamate + L-homocysteine => L-methionine + Tetrahydropteroyltri L glutamate | cytosol | - | 469608.3.peg.1279 or 469608.3.peg.4968 or 469608.3.peg.535 | -
SULR: sulfite reductase (NADPH2) | 3 H2O + Hydrogen sulfide + 3 NADP+ <=> 5 H+ + 3 NADPH + Sulfite | cytosol | 1.8.1.2 | 469608.3.peg.2173 and 469608.3.peg.3044 and 469608.3.peg.3045 | -
SHSL2: O-succinylhomoserine lyase (H2S), irreversible | Hydrogen sulfide + O-Succinyl-L-homoserine => H+ + L-homocysteine + Succinate | cytosol | 2.5.1.-, 2.5.1.48 | 469608.3.peg.4878 | -
RE3009C | Phosphoadenosine phosphosulfate + Reduced thioredoxin => 2 H+ + adenosine 3,5-bismonophosphate(4-) + Sulfite + Oxidized thioredoxin | cytosol | - | 469608.3.peg.3043 | -
SERATi: Serine acetyltransferase (EC 2.3.1.30) | Acetyl-CoA + L-serine => O-Acetyl-L-serine + CoA | cytosol | - | 469608.3.peg.215 or 469608.3.peg.3643 | -
r0060: L-Serine Ammonia-Lyase Ec:4.3.1.17 | L-serine => Ammonium + pyruvate | cytosol | - | 469608.3.peg.3067 or 469608.3.peg.344 | -